Pathway: Microbial metabolism in diverse environments - Elioraea tepida (part 1 of 2)
KEGG pathway elio01120
Organism: Elioraea tepida (Prokaryotes > Bacteria > Alphaproteobacteria > Elioraea)
Projected from a reference pathway through KEGG orthologs, so not all of it need apply to this organism.
Class: Pathway map

[Pentose phosphate pathway, non-oxidative phase, fructose-6P => ribose-5P (module M00007, complete in this genome)]
(1) D-Fructose 6-phosphate + D-Glyceraldehyde 3-phosphate <=> D-Erythrose 4-phosphate + D-Xylulose 5-phosphate (R01067, EC 2.2.1.1). Catalysed by transketolase: KO353_01725, KO353_01730, KO353_05480, tkt (KO353_14055).
(2) D-Erythrose 4-phosphate + D-Fructose 6-phosphate <=> Sedoheptulose 7-phosphate + D-Glyceraldehyde 3-phosphate. Sedoheptulose 7-phosphate + D-Glyceraldehyde 3-phosphate <=> D-Erythrose 4-phosphate + D-Fructose 6-phosphate (R08575, EC 2.2.1.2). Catalysed by transaldolase: fsa (KO353_08170).
(3) Sedoheptulose 7-phosphate + D-Glyceraldehyde 3-phosphate <=> D-Ribose 5-phosphate + D-Xylulose 5-phosphate (R01641, EC 2.2.1.1). Catalysed by transketolase: KO353_01725, KO353_01730, KO353_05480, tkt.
(4) D-Xylulose 5-phosphate <=> D-Ribulose 5-phosphate. D-Ribulose 5-phosphate <=> D-Xylulose 5-phosphate (R01529, EC 5.1.3.1). Catalysed by ribulose-phosphate 3-epimerase: KO353_08700.
(5) D-Ribulose 5-phosphate <=> D-Ribose 5-phosphate. D-Ribose 5-phosphate <=> D-Ribulose 5-phosphate (R01056, EC 5.3.1.6). Catalysed by ribose 5-phosphate isomerase B: rpiB (KO353_02205).

[CAM (Crassulacean acid metabolism), light (module M00169, complete in this genome)]
(1) (S)-Malate <=> Pyruvate + CO2. (S)-Malate + NADP+ <=> Pyruvate + CO2 + NADPH + H+ (R00216, EC 1.1.1.40). Catalysed by malate dehydrogenase (oxaloacetate-decarboxylating)(NADP+): KO353_07315, KO353_11540.
(2) Pyruvate <=> Phosphoenolpyruvate. ATP + Pyruvate + Orthophosphate <=> AMP + Phosphoenolpyruvate + Diphosphate (R00206, EC 2.7.9.1). Catalysed by pyruvate, orthophosphate dikinase: ppdK (KO353_06170).

[Reductive pentose phosphate cycle (Calvin cycle) (module M00165, partly present)]
(1) CO2 + D-Ribulose 1,5-bisphosphate <=> 3-Phospho-D-glycerate. Reaction R00024. No gene is listed for this step.
(2) 3-Phospho-D-glycerate <=> 3-Phospho-D-glyceroyl phosphate. ATP + 3-Phospho-D-glycerate <=> ADP + 3-Phospho-D-glyceroyl phosphate (R01512, EC 2.7.2.3). Catalysed by phosphoglycerate kinase: KO353_14045.
(3) 3-Phospho-D-glyceroyl phosphate <=> D-Glyceraldehyde 3-phosphate. D-Glyceraldehyde 3-phosphate + Orthophosphate + NAD+ <=> 3-Phospho-D-glyceroyl phosphate + NADH + H+ (R01061, EC 1.2.1.12). Catalysed by glyceraldehyde 3-phosphate dehydrogenase (phosphorylating): gap (KO353_14050).
(4) D-Glyceraldehyde 3-phosphate <=> Glycerone phosphate (R01015, EC 5.3.1.1). Catalysed by triosephosphate isomerase (TIM): tpiA (KO353_00750).
(5) D-Glyceraldehyde 3-phosphate + Glycerone phosphate <=> D-Fructose 1,6-bisphosphate. D-Fructose 1,6-bisphosphate <=> Glycerone phosphate + D-Glyceraldehyde 3-phosphate (R01068, EC 4.1.2.13). Catalysed by fructose-bisphosphate aldolase, class I: KO353_04310.
(6) D-Fructose 1,6-bisphosphate <=> D-Fructose 6-phosphate. D-Fructose 1,6-bisphosphate + H2O <=> D-Fructose 6-phosphate + Orthophosphate (R00762, EC 3.1.3.11). Catalysed by fructose-1,6-bisphosphatase II / sedoheptulose-1,7-bisphosphatase: glpX (KO353_00525).
(7) D-Fructose 6-phosphate + D-Glyceraldehyde 3-phosphate <=> D-Erythrose 4-phosphate + D-Xylulose 5-phosphate. Reaction R01067 (KO353_01725, KO353_01730, KO353_05480, tkt), as in step 1 of module M00007.
(8) D-Erythrose 4-phosphate + Glycerone phosphate <=> Sedoheptulose 1,7-bisphosphate. Sedoheptulose 1,7-bisphosphate <=> Glycerone phosphate + D-Erythrose 4-phosphate (R01829, EC 4.1.2.13). Catalysed by fructose-bisphosphate aldolase, class I: KO353_04310.
(9) From the product of step 7: D-Erythrose 4-phosphate + D-Fructose 6-phosphate <=> Sedoheptulose 7-phosphate + D-Glyceraldehyde 3-phosphate. Reaction R08575 (fsa), as in step 2 of module M00007.
(10) From the product of step 8: Sedoheptulose 1,7-bisphosphate <=> Sedoheptulose 7-phosphate. Sedoheptulose 1,7-bisphosphate + H2O <=> Sedoheptulose 7-phosphate + Orthophosphate (R01845, EC 3.1.3.11, 3.1.3.37). Catalysed by fructose-1,6-bisphosphatase II / sedoheptulose-1,7-bisphosphatase: glpX.
(11) Sedoheptulose 7-phosphate + D-Glyceraldehyde 3-phosphate <=> D-Ribose 5-phosphate + D-Xylulose 5-phosphate. Reaction R01641 (KO353_01725, KO353_01730, KO353_05480, tkt), as in step 3 of module M00007.
(12) D-Ribose 5-phosphate <=> D-Ribulose 5-phosphate. Reaction R01056 (rpiB), as in step 5 of module M00007.
(13) From the product of step 11: D-Xylulose 5-phosphate <=> D-Ribulose 5-phosphate. Reaction R01529 (KO353_08700), as in step 4 of module M00007.
(14) D-Ribulose 5-phosphate <=> D-Ribulose 1,5-bisphosphate. Reaction R01523. No gene is listed for this step.

[Pentose phosphate pathway (Pentose phosphate cycle) (module M00004, partly present)]
(1) beta-D-Glucose 6-phosphate <=> D-Glucono-1,5-lactone 6-phosphate. Reaction R02736 or R10907. No gene is listed for this step.
(2) D-Glucono-1,5-lactone 6-phosphate <=> 6-Phospho-D-gluconate. Reaction R02035. No gene is listed for this step.
(3) 6-Phospho-D-gluconate <=> D-Ribulose 5-phosphate. Reaction R01528 or R10221. No gene is listed for this step.
(4) D-Ribulose 5-phosphate <=> D-Xylulose 5-phosphate. Reaction R01529 (KO353_08700), as in step 4 of module M00007.
(5) From the product of step 3: D-Ribulose 5-phosphate <=> D-Ribose 5-phosphate. Reaction R01056 (rpiB), as in step 5 of module M00007.
(6) D-Ribose 5-phosphate + D-Xylulose 5-phosphate <=> Sedoheptulose 7-phosphate + D-Glyceraldehyde 3-phosphate. Reaction R01641 (KO353_01725, KO353_01730, KO353_05480, tkt), as in step 3 of module M00007.
(7) Sedoheptulose 7-phosphate + D-Glyceraldehyde 3-phosphate <=> D-Erythrose 4-phosphate + D-Fructose 6-phosphate. Reaction R08575 (fsa), as in step 2 of module M00007.
(8) D-Erythrose 4-phosphate + D-Xylulose 5-phosphate <=> D-Fructose 6-phosphate + D-Glyceraldehyde 3-phosphate. Reaction R01067 (KO353_01725, KO353_01730, KO353_05480, tkt), as in step 1 of module M00007.
(9) D-Fructose 6-phosphate <=> alpha-D-Glucose 6-phosphate. alpha-D-Glucose 6-phosphate <=> D-Fructose 6-phosphate (R13199, EC 5.3.1.9). Catalysed by glucose-6-phosphate isomerase: pgi (KO353_10310).
(10) alpha-D-Glucose 6-phosphate <=> beta-D-Glucose 6-phosphate (R02739, EC 5.3.1.9). Catalysed by glucose-6-phosphate isomerase: pgi.

[Formaldehyde assimilation, serine pathway (module M00346, partly present)]
(1) Glycine <=> L-Serine. 5,10-Methylenetetrahydrofolate + Glycine + H2O <=> Tetrahydrofolate + L-Serine (R00945, EC 2.1.2.1). Catalysed by glycine hydroxymethyltransferase: KO353_02200.
(2) L-Serine <=> Hydroxypyruvate. L-Serine + Glyoxylate <=> Hydroxypyruvate + Glycine (R00588, EC 2.6.1.45). Catalysed by alanine-glyoxylate transaminase / serine-glyoxylate transaminase / serine-pyruvate transaminase: KO353_04030, KO353_08320.
(3) Hydroxypyruvate <=> D-Glycerate. D-Glycerate + NAD+ <=> Hydroxypyruvate + NADH + H+ (R01388, EC 1.1.1.81). Catalysed by glyoxylate/hydroxypyruvate reductase: KO353_00710, KO353_08590.
(4) D-Glycerate <=> 2-Phospho-D-glycerate. D-Glycerate + ATP <=> 2-Phospho-D-glycerate + ADP (R08572, EC 2.7.1.165). Catalysed by glycerate 2-kinase: KO353_10865.
(5) 2-Phospho-D-glycerate <=> Phosphoenolpyruvate. 2-Phospho-D-glycerate <=> Phosphoenolpyruvate + H2O (R00658, EC 4.2.1.11). Catalysed by enolase 1/2/3: eno (KO353_00770).
(6) Phosphoenolpyruvate <=> Oxaloacetate. Reaction R00345. No gene is listed for this step.
(7) Oxaloacetate <=> (S)-Malate. (S)-Malate + NAD+ <=> Oxaloacetate + NADH + H+ (R00342, EC 1.1.1.37). Catalysed by malate dehydrogenase: mdh (KO353_10185).
(8) (S)-Malate <=> L-Malyl-CoA. Reaction R01256. No gene is listed for this step.
(9) L-Malyl-CoA <=> Glyoxylate. Reaction R00473. No gene is listed for this step.
(10) Glyoxylate <=> Glycine. Reaction R00588 (KO353_04030, KO353_08320), as in step 2 of module M00346.

[Phenylacetate degradation, phenylaxetate => acetyl-CoA/succinyl-CoA (module M00878, partly present)]
(1) Phenylacetic acid <=> Phenylacetyl-CoA. ATP + Phenylacetic acid + CoA <=> AMP + Diphosphate + Phenylacetyl-CoA (R02539, EC 6.2.1.30). Catalysed by phenylacetate-CoA ligase: paaF (KO353_01900).
(2) Phenylacetyl-CoA <=> 2-(1,2-Epoxy-1,2-dihydrophenyl)acetyl-CoA. Phenylacetyl-CoA + Oxygen + NADPH + H+ <=> 2-(1,2-Epoxy-1,2-dihydrophenyl)acetyl-CoA + H2O + NADP+ (R09838, EC 1.14.13.149). Catalysed by ring-1,2-phenylacetyl-CoA epoxidase subunit PaaA: paaA (KO353_01930); ring-1,2-phenylacetyl-CoA epoxidase subunit PaaB: paaB (KO353_01925); ring-1,2-phenylacetyl-CoA epoxidase subunit PaaC: paaC (KO353_01920); ring-1,2-phenylacetyl-CoA epoxidase subunit PaaD: paaJ (KO353_01915); ring-1,2-phenylacetyl-CoA epoxidase subunit PaaE: paaK (KO353_01910).
(3) 2-(1,2-Epoxy-1,2-dihydrophenyl)acetyl-CoA <=> 2-Oxepin-2(3H)-ylideneacetyl-CoA (R09837, EC 5.3.3.18). Catalysed by 2-(1,2-epoxy-1,2-dihydrophenyl)acetyl-CoA isomerase: KO353_01890.
(4) 2-Oxepin-2(3H)-ylideneacetyl-CoA <=> 3-Oxo-5,6-dehydrosuberyl-CoA semialdehyde. Reaction R09836. No gene is listed for this step.
(5) 3-Oxo-5,6-dehydrosuberyl-CoA semialdehyde <=> 3-Oxo-5,6-dehydrosuberyl-CoA. Reaction R09820. No gene is listed for this step.
(6) 3-Oxo-5,6-dehydrosuberyl-CoA <=> 5-Carboxy-2-pentenoyl-CoA. 3-Oxo-5,6-dehydrosuberyl-CoA + CoA <=> 5-Carboxy-2-pentenoyl-CoA + Acetyl-CoA (R09839, EC 2.3.1.223). Catalysed by 2-(1,2-epoxy-1,2-dihydrophenyl)acetyl-CoA isomerase: KO353_01890.
(7) 5-Carboxy-2-pentenoyl-CoA <=> (3S)-3-Hydroxyadipyl-CoA. 5-Carboxy-2-pentenoyl-CoA + H2O <=> (3S)-3-Hydroxyadipyl-CoA (R06942, EC 4.2.1.17). Catalysed by enoyl-CoA hydratase: KO353_10575.
(8) (3S)-3-Hydroxyadipyl-CoA <=> 3-Oxoadipyl-CoA. (3S)-3-Hydroxyadipyl-CoA + NAD+ <=> 3-Oxoadipyl-CoA + NADH + H+ (R06941, EC 1.1.1.157). Catalysed by 3-hydroxybutyryl-CoA dehydrogenase: KO353_08790, KO353_10805.
(9) 3-Oxoadipyl-CoA <=> Succinyl-CoA. Reaction R00829. No gene is listed for this step.

[Semi-phosphorylative Entner-Doudoroff pathway, gluconate => glycerate-3P (module M00308, partly present)]
(1) D-Gluconic acid <=> 2-Dehydro-3-deoxy-D-gluconate. Reaction R01538. No gene is listed for this step.
(2) 2-Dehydro-3-deoxy-D-gluconate <=> 2-Dehydro-3-deoxy-6-phospho-D-gluconate. ATP + 2-Dehydro-3-deoxy-D-gluconate <=> ADP + 2-Dehydro-3-deoxy-6-phospho-D-gluconate (R01541, EC 2.7.1.45). Catalysed by 2-dehydro-3-deoxygluconokinase: KO353_00895.
(3) 2-Dehydro-3-deoxy-6-phospho-D-gluconate <=> D-Glyceraldehyde 3-phosphate + Pyruvate (R05605, EC 4.1.2.14). Catalysed by 2-dehydro-3-deoxyphosphogluconate aldolase / (4S)-4-hydroxy-2-oxoglutarate aldolase: eda (KO353_00900).
(4) D-Glyceraldehyde 3-phosphate <=> 3-Phospho-D-glyceroyl phosphate. Reaction R01061 (gap), as in step 3 of module M00165.
(5) 3-Phospho-D-glyceroyl phosphate <=> 3-Phospho-D-glycerate. Reaction R01512 (KO353_14045), as in step 2 of module M00165.

[Further reactions]
* Acetyl-CoA <=> Malonyl-CoA. ATP + Acetyl-CoA + HCO3- <=> ADP + Orthophosphate + Malonyl-CoA (R00742, EC 6.4.1.2). Catalysed by acetyl-CoA carboxylase, biotin carboxylase subunit: accC (KO353_09985); acetyl-CoA carboxylase carboxyl transferase subunit alpha: KO353_03895; acetyl-CoA carboxylase carboxyl transferase subunit beta: accD (KO353_05905); acetyl-CoA carboxylase biotin carboxyl carrier protein: accB (KO353_09990).
* 3-Hydroxypropionyl-CoA <=> Propenoyl-CoA. 3-Hydroxypropionyl-CoA <=> Propenoyl-CoA + H2O (R03045, EC 4.2.1.17). Catalysed by enoyl-CoA hydratase: KO353_10575.
* Succinate <=> Fumarate. Quinone + Succinate <=> Hydroquinone + Fumarate (R02164, EC 1.3.5.1). Catalysed by succinate dehydrogenase flavoprotein subunit: KO353_09135; succinate dehydrogenase iron-sulfur subunit: KO353_09130; succinate dehydrogenase cytochrome b subunit: sdhC (KO353_09145); succinate dehydrogenase membrane anchor subunit: sdhD (KO353_09140); succinate dehydrogenase flavoprotein subunit: KO353_01275; succinate dehydrogenase iron-sulfur subunit: KO353_01305; succinate dehydrogenase subunit C: KO353_01300; succinate dehydrogenase subunit D: sdhC (KO353_01295).
* Fumarate <=> (S)-Malate. (S)-Malate <=> Fumarate + H2O (R01082, EC 4.2.1.2). Catalysed by fumarate hydratase, class I: KO353_04815.
* Crotonoyl-CoA <=> (S)-3-Hydroxybutanoyl-CoA. (S)-3-Hydroxybutanoyl-CoA <=> Crotonoyl-CoA + H2O (R03026, EC 4.2.1.17). Catalysed by enoyl-CoA hydratase: KO353_10575.
* Acetoacetyl-CoA <=> Acetyl-CoA. 2 Acetyl-CoA <=> CoA + Acetoacetyl-CoA (R00238, EC 2.3.1.9). Catalysed by acetyl-CoA C-acetyltransferase: KO353_10430, KO353_14455.
* Pyruvate <=> Phosphoenolpyruvate. ATP + Pyruvate + H2O <=> AMP + Phosphoenolpyruvate + Orthophosphate (R00199, EC 2.7.9.2). Catalysed by pyruvate, water dikinase: ppsA (KO353_06140).
* Succinate <=> Succinyl-CoA. ATP + Succinate + CoA <=> ADP + Orthophosphate + Succinyl-CoA (R00405, EC 6.2.1.5). Catalysed by succinyl-CoA synthetase alpha subunit: sucD (KO353_10175); succinyl-CoA synthetase beta subunit: sucC (KO353_10180).
* 2-Oxoglutarate <=> Isocitrate. Isocitrate + NADP+ <=> 2-Oxoglutarate + CO2 + NADPH + H+ (R00267, EC 1.1.1.42). Catalysed by isocitrate dehydrogenase: KO353_05095.
* Acetoacetyl-CoA <=> (R)-3-Hydroxybutanoyl-CoA. (R)-3-Hydroxybutanoyl-CoA + NADP+ <=> Acetoacetyl-CoA + NADPH + H+ (R01977, EC 1.1.1.36). Catalysed by acetoacetyl-CoA reductase: phbB (KO353_10435).
* (R)-3-Hydroxybutanoyl-CoA <=> Crotonoyl-CoA. (R)-3-Hydroxybutanoyl-CoA <=> Crotonoyl-CoA + H2O (R03027, EC 4.2.1.55). Catalysed by 3-hydroxybutyryl-CoA dehydratase: KO353_08305.
* Oxaloacetate + Acetyl-CoA <=> Citrate. Citrate + CoA <=> Acetyl-CoA + H2O + Oxaloacetate (R00351, EC 2.3.3.1, 2.3.3.5). Catalysed by citrate synthase: KO353_03440, KO353_11900.
* Isocitrate <=> Oxalosuccinate. Isocitrate + NADP+ <=> Oxalosuccinate + NADPH + H+ (R01899, EC 1.1.1.42). Catalysed by isocitrate dehydrogenase: KO353_05095.
* Oxalosuccinate <=> 2-Oxoglutarate. Oxalosuccinate <=> 2-Oxoglutarate + CO2 (R00268, EC 1.1.1.42). Catalysed by isocitrate dehydrogenase: KO353_05095.
* 2-Oxoglutarate <=> L-Glutamate. L-Glutamate + NADP+ + H2O <=> 2-Oxoglutarate + Ammonia + NADPH + H+ (R00248, EC 1.4.1.13). Catalysed by glutamate synthase (NADPH) large chain: gltB (KO353_14245); glutamate synthase (NADPH) small chain: KO353_14240.
* 5-Oxopentanoate <=> Glutarate. 5-Oxopentanoate + NAD+ + H2O <=> Glutarate + NADH + H+ (R02401, EC 1.2.1.20). Catalysed by succinate-semialdehyde dehydrogenase / glutarate-semialdehyde dehydrogenase: KO353_01950, KO353_12415.
* Glutaryl-CoA <=> Crotonoyl-CoA. Glutaryl-CoA + Electron-transferring flavoprotein <=> Crotonoyl-CoA + Reduced electron-transferring flavoprotein + CO2 (R02488, EC 1.3.8.6). Catalysed by glutaryl-CoA dehydrogenase: KO353_11450.
* trans-3-Hydroxycinnamate <=> trans-2,3-Dihydroxycinnamate. trans-3-Hydroxycinnamate + Oxygen + NADH + H+ <=> trans-2,3-Dihydroxycinnamate + H2O + NAD+ (R06787, EC 1.14.13.127). Catalysed by 3-(3-hydroxy-phenyl)propionate hydroxylase: KO353_01845.
* Acetate <=> Acetyl phosphate. ATP + Acetate <=> ADP + Acetyl phosphate (R00315, EC 2.7.2.1). Catalysed by acetate kinase: KO353_13340.
* Acetate <=> Acetyl-CoA. ATP + Acetate + CoA <=> AMP + Diphosphate + Acetyl-CoA (R00235, EC 6.2.1.1). Catalysed by acetyl-CoA synthetase: acs (KO353_09220).
* Formate + Tetrahydrofolate <=> 10-Formyltetrahydrofolate. Tetrahydrofolate + Formate + ATP <=> ADP + Orthophosphate + 10-Formyltetrahydrofolate (R00943, EC 6.3.4.3). Catalysed by formate--tetrahydrofolate ligase: KO353_13820.
* 10-Formyltetrahydrofolate <=> 5,10-Methenyltetrahydrofolate. 5,10-Methenyltetrahydrofolate + H2O <=> 10-Formyltetrahydrofolate + H+ (R01655, EC 3.5.4.9). Catalysed by methylenetetrahydrofolate dehydrogenase (NADP+) / methenyltetrahydrofolate cyclohydrolase: folD (KO353_09415).
* 5,10-Methenyltetrahydrofolate <=> 5,10-Methylenetetrahydrofolate. 5,10-Methylenetetrahydrofolate + NADP+ <=> 5,10-Methenyltetrahydrofolate + NADPH (R01220, EC 1.5.1.5). Catalysed by methylenetetrahydrofolate dehydrogenase (NADP+) / methenyltetrahydrofolate cyclohydrolase: folD.
* 5,10-Methylenetetrahydrofolate <=> 5-Methyltetrahydrofolate. 5-Methyltetrahydrofolate + NAD+ <=> 5,10-Methylenetetrahydrofolate + NADH + H+ (R07168, EC 1.5.1.54). Catalysed by methylenetetrahydrofolate reductase (NADH): metF (KO353_04995).
* Maleic acid <=> Fumarate (R01087, EC 5.2.1.1). Catalysed by maleate isomerase: KO353_05060.
* (2R)-3-Sulfolactate <=> 3-Sulfopyruvate. (2R)-3-Sulfolactate + NAD+ <=> 3-Sulfopyruvate + NADH + H+ (R07136, EC 1.1.1.37). Catalysed by malate dehydrogenase: mdh.
* D-Galactonate <=> 2-Dehydro-3-deoxy-D-galactonate. D-Galactonate <=> 2-Dehydro-3-deoxy-D-galactonate + H2O (R03033, EC 4.2.1.6). Catalysed by galactonate dehydratase: KO353_08460.
* L-Aspartate <=> 4-Phospho-L-aspartate. ATP + L-Aspartate <=> ADP + 4-Phospho-L-aspartate (R00480, EC 2.7.2.4). Catalysed by aspartate kinase: KO353_04655.
* 4-Phospho-L-aspartate <=> L-Aspartate 4-semialdehyde. L-Aspartate 4-semialdehyde + Orthophosphate + NADP+ <=> 4-Phospho-L-aspartate + NADPH + H+ (R02291, EC 1.2.1.11). Catalysed by aspartate-semialdehyde dehydrogenase: KO353_06780.
* D-Fructose 6-phosphate <=> D-Fructose 1,6-bisphosphate. ATP + D-Fructose 6-phosphate <=> ADP + D-Fructose 1,6-bisphosphate (R00756, EC 2.7.1.11). Catalysed by ATP-dependent phosphofructokinase / diphosphate-dependent phosphofructokinase: KO353_14900.
* Sulfate <=> Adenylyl sulfate. ATP + Sulfate <=> Diphosphate + Adenylyl sulfate (R00529, EC 2.7.7.4). Catalysed by sulfate adenylyltransferase subunit 2: cysD (KO353_06645).
* cis,cis-Muconate <=> (S)-5-Oxo-2,5-dihydrofuran-2-acetate (R06989, EC 5.5.1.1). Catalysed by muconate cycloisomerase: KO353_14990.
* N(alpha)-Acetyl-L-2,4-diaminobutyrate <=> L-2,4-Diaminobutanoate. N(alpha)-Acetyl-L-2,4-diaminobutyrate + H2O <=> L-2,4-Diaminobutanoate + Acetate (R09801, EC 3.5.1.125). Catalysed by N2-acetyl-L-2,4-diaminobutanoate deacetylase: KO353_13105.
* 3-(Methylthio)propanoate <=> 3-(Methylthio)propanoyl-CoA. ATP + 3-(Methylthio)propanoate + CoA <=> AMP + Diphosphate + 3-(Methylthio)propanoyl-CoA (R10820, EC 6.2.1.44). Catalysed by 3-(methylthio)propionyl---CoA ligase: KO353_05475.
* Thiosulfate <=> Sulfate. Thiosulfate + 5 H2O + 8 Ferricytochrome c <=> 2 Sulfate + 8 Ferrocytochrome c + 10 H+ (R10151). Catalysed by L-cysteine S-thiosulfotransferase: soxX (KO353_14360); S-sulfosulfanyl-L-cysteine sulfohydrolase: soxB (KO353_14375); sulfane dehydrogenase subunit SoxC: soxC (KO353_14420); sulfur-oxidizing protein SoxY: soxY (KO353_14365); sulfur-oxidizing protein SoxZ: KO353_11210, soxZ (KO353_14370); S-disulfanyl-L-cysteine oxidoreductase SoxD: KO353_14425.
* Hydrogen sulfide <=> Sulfur. Hydrogen sulfide + 2 Ferricytochrome c <=> Sulfur + 2 Ferrocytochrome c + 2 H+ (R09499, EC 1.8.2.3). Catalysed by sulfide dehydrogenase [flavocytochrome c] flavoprotein chain: KO353_14415.
* 2-Methylcitrate <=> (Z)-But-2-ene-1,2,3-tricarboxylate. 2-Methylcitrate <=> (Z)-But-2-ene-1,2,3-tricarboxylate + H2O (R04424, EC 4.2.1.79). Catalysed by 2-methylcitrate dehydratase: KO353_11905.
* Acetaldehyde <=> Acetate. Acetaldehyde + NAD+ + H2O <=> Acetate + NADH + H+ (R00710, EC 1.2.1.3). Catalysed by aldehyde dehydrogenase (NAD+): KO353_02250, KO353_02480.
* Acetate <=> Acetyl-CoA. ATP + Acetate + CoA <=> ADP + Acetyl-CoA + Orthophosphate (R00229, EC 6.2.1.13). Catalysed by acetate---CoA ligase (ADP-forming): KO353_08540, KO353_15250.
* Glycolate <=> Glyoxylate. Glycolate + NADP+ <=> Glyoxylate + NADPH + H+ (R00465, EC 1.1.1.79). Catalysed by glyoxylate/hydroxypyruvate reductase: KO353_00710, KO353_08590.
* Glycolate <=> Glyoxylate. Glycolate + Oxygen <=> Glyoxylate + Hydrogen peroxide (R00475, EC 1.1.3.15). Catalysed by glycolate dehydrogenase FAD-linked subunit: KO353_14760; glycolate dehydrogenase FAD-binding subunit: KO353_14765; glycolate dehydrogenase iron-sulfur subunit: glcF (KO353_14775).
* Glycolate <=> Glyoxylate. Glycolate + Acceptor <=> Glyoxylate + Reduced acceptor (R00476, EC 1.1.99.14). Catalysed by glycolate dehydrogenase FAD-linked subunit: KO353_14760; glycolate dehydrogenase FAD-binding subunit: KO353_14765; glycolate dehydrogenase iron-sulfur subunit: glcF.
* Fumarate + Acetoacetate <=> 4-Fumarylacetoacetate. Acetoacetate + Fumarate <=> 4-Fumarylacetoacetate + H2O (R01364, EC 3.7.1.2). Catalysed by fumarylacetoacetate (FAA) hydrolase: KO353_01835.
* (S)-Malate <=> Glyoxylate. (S)-Malate + CoA <=> Acetyl-CoA + H2O + Glyoxylate (R00472, EC 2.3.3.9). Catalysed by malate synthase: KO353_11165.
* Pyruvate <=> Phosphoenolpyruvate. ATP + Pyruvate <=> ADP + Phosphoenolpyruvate (R00200, EC 2.7.1.40). Catalysed by pyruvate kinase: pyk (KO353_04750), KO353_09470.
* Phosphonoacetaldehyde <=> Acetaldehyde. Phosphonoacetaldehyde + H2O <=> Acetaldehyde + Orthophosphate (R00747, EC 3.11.1.1). Catalysed by phosphonoacetaldehyde hydrolase: KO353_15800.
* Pyruvate <=> Acetyl-CoA. Pyruvate + CoA + NAD+ <=> Acetyl-CoA + CO2 + NADH + H+ (R00209, EC 1.2.1.104). Catalysed by pyruvate dehydrogenase E1 component subunit alpha: pdhA (KO353_00780); pyruvate dehydrogenase E1 component subunit beta: KO353_00785; pyruvate dehydrogenase E1 component: KO353_15565; dihydrolipoyl dehydrogenase: lpdA (KO353_00795), lpdA (KO353_08140); pyruvate dehydrogenase E2 component (dihydrolipoyllysine-residue acetyltransferase): KO353_00790.
* Pyruvate + Succinate semialdehyde <=> 2,4-Dihydroxyhept-2-enedioate. Succinate semialdehyde + Pyruvate <=> 2,4-Dihydroxyhept-2-enedioate (R01647, EC 4.1.2.52). Catalysed by 4-hydroxy-2-oxoheptanedioate aldolase: KO353_03645.
* Succinate semialdehyde <=> Succinate. Succinate semialdehyde + NAD+ + H2O <=> Succinate + NADH + H+ (R00713, EC 1.2.1.16). Catalysed by succinate-semialdehyde dehydrogenase / glutarate-semialdehyde dehydrogenase: KO353_01950, KO353_12415.
* Succinate semialdehyde <=> Succinate. Succinate semialdehyde + NADP+ + H2O <=> Succinate + NADPH + H+ (R00714, EC 1.2.1.16, 1.2.1.79). Catalysed by succinate-semialdehyde dehydrogenase / glutarate-semialdehyde dehydrogenase: KO353_01950, KO353_12415.
* (S)-3-Hydroxybutanoyl-CoA <=> Acetoacetyl-CoA. (S)-3-Hydroxybutanoyl-CoA + NADP+ <=> Acetoacetyl-CoA + NADPH + H+ (R01976, EC 1.1.1.157). Catalysed by 3-hydroxybutyryl-CoA dehydrogenase: KO353_08790, KO353_10805.
* 3-Methyl-cis,cis-hexadienedioate <=> 3-Methylmuconolactone (R09229, EC 5.5.1.1). Catalysed by muconate cycloisomerase: KO353_14990.
* L-Glutamate <=> L-Glutamine. 2 L-Glutamate + NADP+ <=> L-Glutamine + 2-Oxoglutarate + NADPH + H+ (R00114, EC 1.4.1.13). Catalysed by glutamate synthase (NADPH) large chain: gltB; glutamate synthase (NADPH) small chain: KO353_14240.
* L-Glutamate <=> 2-Oxoglutarate. L-Glutamate + NAD+ + H2O <=> 2-Oxoglutarate + Ammonia + NADH + H+ (R00243, EC 1.4.1.2). Catalysed by glutamate dehydrogenase: KO353_09820.
* 2-Oxoglutarate <=> Succinyl-CoA. 2-Oxoglutarate + CoA + NAD+ <=> Succinyl-CoA + CO2 + NADH + H+ (R08549, EC 1.2.1.105). Catalysed by 2-oxoglutarate dehydrogenase E1 component: KO353_05755; dihydrolipoyl dehydrogenase: lpdA; 2-oxoglutarate dehydrogenase E2 component (dihydrolipoamide succinyltransferase): odhB (KO353_05745).
* 4-Aminobutanoate <=> Succinate semialdehyde. 4-Aminobutanoate + Pyruvate <=> Succinate semialdehyde + L-Alanine (R10178, EC 2.6.1.96). Catalysed by 4-aminobutyrate---pyruvate transaminase: KO353_03520, KO353_13825.
* L-Glutamate <=> L-Glutamyl-tRNA(Glu). tRNA(Glu) + L-Glutamate + ATP <=> L-Glutamyl-tRNA(Glu) + Diphosphate + AMP (R05578, EC 6.1.1.17). Catalysed by glutamyl-tRNA synthetase: KO353_12450, KO353_13465.
